One subsystem of Path2Models BMID000000141568, a genome-scale metabolic model of Gluconacetobacter diazotrophicus (strain ATCC 49037 / DSM 5601 / PAl5): 20 reactions and 41 genes.
The model assigns no subsystems; reactions are grouped by the KEGG pathway of their KEGG reaction, so a group may be only a fragment of its pathway. Arrows are two-way because the pipeline did not curate directions.

1. D-fructose-1,6-bisphosphate D-glyceraldehyde-3-phosphate-lyase (glycerone-phosphate-forming), EC 4.1.2.13
   D-fructofuranose 1,6-bisphosphate(4-) ⇌ D-glyceraldehyde 3-phosphate + glycerone phosphate  (intracellular)
   Genes: GDI_0491 or MetaCyc_GJPS_497_MONOMER or MetaCyc_GJPS_3892_MONOMER
   KEGG R01068, R01070

2. D-glyceraldehyde-3-phosphate:NAD+ oxidoreductase (phosphorylating), EC 1.2.1.12, 1.2.1.13, 1.2.1.59
   H(+) + NADH(2-) + 3-phosphonato-D-glyceroyl phosphate(4-) ⇌ D-glyceraldehyde 3-phosphate + NAD(+) + phosphate  (intracellular)
   Genes: GDI_2302 or MetaCyc_GJPS_2342_MONOMER
   KEGG R01061

3. D-glyceraldehyde-3-phosphate aldose-ketose-isomerase, EC 5.3.1.1
   glycerone phosphate ⇌ D-glyceraldehyde 3-phosphate  (intracellular)
   Genes: GDI_1932 or MetaCyc_GJPS_1969_MONOMER
   KEGG R01015

4. Sedoheptulose-7-phosphate:D-glyceraldehyde-3-phosphate glycolaldehyde transferase, EC 2.2.1.1
   sedoheptulose 7-phosphate(2-) + D-glyceraldehyde 3-phosphate ⇌ D-xylulose 5-phosphate(2-) + D-ribose 5-phosphate  (intracellular)
   Genes: GDI_0241 or GDI_0285 or GDI_2301 or GDI_3010 or GDI_3011 or MetaCyc_GJPS_248_MONOMER or MetaCyc_GJPS_292_MONOMER or MetaCyc_GJPS_2341_MONOMER or MetaCyc_GJPS_3060_MONOMER or MetaCyc_GJPS_3061_MONOMER
   KEGG R01641

5. D-ribose-5-phosphate aldose-ketose-isomerase, EC 5.3.1.20, 5.3.1.6
   D-ribulose 5-phosphate(2-) ⇌ D-ribose 5-phosphate  (intracellular)
   Genes: GDI_0292 or MetaCyc_GJPS_299_MONOMER
   KEGG R01056

6. D-Ribulose-5-phosphate 3-epimerase, EC 5.1.3.1
   D-xylulose 5-phosphate(2-) ⇌ D-ribulose 5-phosphate(2-)  (intracellular)
   Genes: GDI_2382 or MetaCyc_GJPS_2423_MONOMER
   KEGG R01529

7. D-Fructose 6-phosphate:D-glyceraldehyde-3-phosphate glycolaldehyde transferase, EC 2.2.1.1
   D-xylulose 5-phosphate(2-) + D-erythrose 4-phosphate(2-) ⇌ D-glyceraldehyde 3-phosphate + beta-D-fructofuranose 6-phosphate(2-)  (intracellular)
   Genes: GDI_0241 or GDI_0285 or GDI_2301 or GDI_3010 or GDI_3011 or MetaCyc_GJPS_248_MONOMER or MetaCyc_GJPS_292_MONOMER or MetaCyc_GJPS_2341_MONOMER or MetaCyc_GJPS_3060_MONOMER or MetaCyc_GJPS_3061_MONOMER
   KEGG R01067, R01830

8. D-Xylulose 5-phosphate D-glyceraldehyde-3-phosphate-lyase (adding phosphate; acetyl-phosphate-forming), EC 4.1.2.22, 4.1.2.9
   H2O + acetyl phosphate(2-) + D-glyceraldehyde 3-phosphate ⇌ D-xylulose 5-phosphate(2-) + phosphate  (intracellular)
   Genes: GDI_1617 or MetaCyc_GJPS_1643_MONOMER
   KEGG R01621

9. D-glyceraldehyde-3-phosphate:NADP+ oxidoreductase (phosphorylating), EC 1.2.1.13, 1.2.1.59
   H(+) + 3-phosphonato-D-glyceroyl phosphate(4-) + NADPH ⇌ NADP(+) + D-glyceraldehyde 3-phosphate + phosphate  (intracellular)
   Genes: GDI_2302 or MetaCyc_GJPS_2342_MONOMER
   KEGG R01063

10. (S)-Malate:NADP+ oxidoreductase(oxaloacetate-decarboxylating), EC 1.1.1.38, 1.1.1.39, 1.1.1.40, 4.1.1.3
   CO(2) + pyruvate + NADPH ⇌ NADP(+) + (S)-malate  (intracellular)
   Genes: GDI_1628 or MetaCyc_GJPS_1654_MONOMER
   KEGG R00216

11. (S)-malate:NAD+ oxidoreductase (decarboxylating), EC 1.1.1.38, 1.1.1.39, 1.1.1.40, 4.1.1.3
   NAD(+) + (S)-malate ⇌ NADH(2-) + CO(2) + pyruvate  (intracellular)
   Genes: GDI_1628 or MetaCyc_GJPS_1654_MONOMER
   KEGG R00214

12. ATP:oxaloacetate carboxy-lyase (transphosphorylating;phosphoenolpyruvate-forming), EC 4.1.1.49
   CO(2) + ADP + phosphoenolpyruvate ⇌ ATP + oxaloacetate  (intracellular)
   Genes: GDI_0610 or GDI_3062 or MetaCyc_GJPS_618_MONOMER or MetaCyc_GJPS_3115_MONOMER
   KEGG R00341

13. L-Aspartate:2-oxoglutarate aminotransferase, EC 2.6.1.1
   oxaloacetate + L-glutamate ⇌ 2-oxoglutarate + L-aspartate(1-)  (intracellular)
   Genes: GDI_3125 or GDI_3126 or MetaCyc_GJPS_615_MONOMER or MetaCyc_GJPS_3007_MONOMER or MetaCyc_GJPS_3179_MONOMER or MetaCyc_GJPS_3180_MONOMER
   KEGG R00355

14. phosphate:oxaloacetate carboxy-lyase (adding phosphate;phosphoenolpyruvate-forming), EC 4.1.1.31
   H(+) + oxaloacetate + phosphate ⇌ CO(2) + H2O + phosphoenolpyruvate  (intracellular)
   Genes: GDI_3062 or GDI_0610
   KEGG R00345

15. ATP:pyruvate,phosphate phosphotransferase, EC 2.7.9.1
   pyruvate + ATP + phosphate ⇌ H(+) + diphosphate(3-) + AMP + phosphoenolpyruvate  (intracellular)
   Genes: GDI_1318 or MetaCyc_GJPS_1341_MONOMER
   KEGG R00206

16. (S)-malate:NADP+ oxidoreductase, EC 1.1.1.299, 1.1.1.82
   H(+) + oxaloacetate + NADPH ⇌ NADP(+) + (S)-malate  (intracellular)
   Genes: MetaCyc_GJPS_1654_MONOMER
   KEGG R00343

17. (S)-malate:NAD+ oxidoreductase, EC 1.1.1.299, 1.1.1.37, 1.1.1.38
   H(+) + NADH(2-) + oxaloacetate ⇌ NAD(+) + (S)-malate  (intracellular)
   KEGG R00342

18. D-Fructose-1,6-bisphosphate 1-phosphohydrolase, EC 3.1.3.11
   H2O + D-fructofuranose 1,6-bisphosphate(4-) ⇌ beta-D-fructofuranose 6-phosphate(2-) + phosphate  (intracellular)
   Genes: GDI_1032 or MetaCyc_GJPS_1050_MONOMER
   KEGG R00762, R04780

19. Sedoheptulose 1,7-bisphosphate D-glyceraldehyde-3-phosphate-lyase, EC 4.1.2.-, 4.1.2.13
   D-erythrose 4-phosphate(2-) + glycerone phosphate ⇌ sedoheptulose 1,7-bisphosphate(4-)  (intracellular)
   Genes: GDI_0491
   KEGG R01829

20. ATP:3-phospho-D-glycerate 1-phosphotransferase, EC 2.7.2.3
   3-phosphonato-D-glyceroyl phosphate(4-) + ADP ⇌ 3-phospho-D-glycerate + ATP  (intracellular)
   Genes: GDI_2303 or MetaCyc_GJPS_2343_MONOMER
   KEGG R01512

Genes: GDI_0491, MetaCyc_GJPS_497_MONOMER, MetaCyc_GJPS_3892_MONOMER, GDI_2302, MetaCyc_GJPS_2342_MONOMER, GDI_1932, MetaCyc_GJPS_1969_MONOMER, GDI_1032, MetaCyc_GJPS_1050_MONOMER, GDI_2303, MetaCyc_GJPS_2343_MONOMER, GDI_0610, GDI_3062, MetaCyc_GJPS_618_MONOMER, MetaCyc_GJPS_3115_MONOMER, GDI_0241, GDI_0285, GDI_2301, GDI_3010, GDI_3011, MetaCyc_GJPS_248_MONOMER, MetaCyc_GJPS_292_MONOMER, MetaCyc_GJPS_2341_MONOMER, MetaCyc_GJPS_3060_MONOMER, MetaCyc_GJPS_3061_MONOMER, GDI_0292, MetaCyc_GJPS_299_MONOMER, GDI_2382, MetaCyc_GJPS_2423_MONOMER, GDI_1617, MetaCyc_GJPS_1643_MONOMER, GDI_3125, GDI_3126, MetaCyc_GJPS_615_MONOMER, MetaCyc_GJPS_3007_MONOMER, MetaCyc_GJPS_3179_MONOMER, MetaCyc_GJPS_3180_MONOMER, GDI_1318, MetaCyc_GJPS_1341_MONOMER, GDI_1628, MetaCyc_GJPS_1654_MONOMER

Subsystem: Carbon fixation in photosynthetic organisms